273121.8 (emmamglass/PATHGENN): Inositol phosphate metabolism
Organism: Wolinella succinogenes DSM 1740
4 reactions and 2 genes.
The model file names no subsystems; reactions are grouped by the subsystem or pathway that their identifiers have in BiGG, VMH, KEGG or MetaCyc, so a group may be only a fragment of its pathway.
The model names genes by KEGG entries, such as acel:acsn021_34790. These are probably homologs, not this organism's own genes.

- scyllo-Inositol + NADP ⇌ 2-Inosose + NADPH + H+ in the cytosol. scyllo-inositol:NADP+ oxidoreductase (EC 1.1.1.-, 1.1.1.371), encoded by acel:acsn021_34790.
- Inositol 1-phosphate + H2O → L-Inositol + Phosphate in the cytosol. 1D-myo-Inositol 1-phosphate phosphohydrolase (EC 3.1.3.25), encoded by wsu:WS0158.
- L-Inositol + CDP-diacylglycerol ⇌ 1-Phosphatidyl-myo-inositol + CMP + H+ in the cytosol. CDPdiacylglycerol:myo-inositol 3-phosphatidyltransferase (EC 2.7.8.11), no gene assigned.
- Inositol 4-phosphate + H2O → Phosphate + L-Inositol in the cytosol. 1D-myo-Inositol 4-phosphate phosphohydrolase (EC 3.1.3.25), encoded by wsu:WS0158.

Genes: acel:acsn021_34790, wsu:WS0158